output_orthofinder_from_ec042 (PaulineGHG/aucomana): anaerobic energy metabolism (invertebrates, mitochondrial)
Organism: an organism or community that the file does not name
6 reactions and 10 genes.

1. NAD-dependent malic enzyme
   (S)-malate + NAD+ => pyruvate + CO2 + NADH  (cytosol)
   Genes: ECIAI1_1483

2. dihydrolipoamide acetyltransferase component (E2) of pyruvate dehydrogenase
   pyruvate + CoA + NAD+ => acetyl-CoA + CO2 + NADH  (cytosol)
   Genes: ECIAI1_0113

3. fumarate hydratase class I, aerobic
   (S)-malate <=> H2O + fumarate  (cytosol)
   Genes: (ECIAI1_1662) or (ECIAI1_1663) or (ECIAI1_4352)

4. fumarate reductase
   a rhodoquinol + fumarate => a rhodoquinone + succinate  (cytosol)
   Genes: (ECIAI1_4390) or (ECIAI1_4391) or (ECIAI1_4388)

5. succinyl-CoA synthetase beta chain
   succinate + CoA + ATP <=> succinyl-CoA + ADP + phosphate  (cytosol)
   Genes: ECIAI1_0701

6. methylmalonyl-CoA mutase
   (R)-methylmalonyl-CoA <=> succinyl-CoA  (cytosol)
   Genes: ECIAI1_3037